Glutathione metabolism - Sphingorhabdus sp. M41
KEGG pathway sphg00480
Organism: Sphingorhabdus sp. M41 (Prokaryotes > Bacteria > Alphaproteobacteria > Sphingorhabdus)
Derived from the reference map by orthology, which does not show that the pathway is active here.
Class: Metabolism > Metabolism of other amino acids

[Glutathione biosynthesis, glutamate => glutathione (module M00118, complete in this genome)]
Step 1: L-Glutamate => gamma-L-Glutamyl-L-cysteine. ATP + L-Glutamate + L-Cysteine <=> ADP + Orthophosphate + gamma-L-Glutamyl-L-cysteine (R00894, EC 6.3.2.2). Catalysed by glutamate---cysteine ligase: AZE99_13875.
Step 2: gamma-L-Glutamyl-L-cysteine => Glutathione. ATP + gamma-L-Glutamyl-L-cysteine + Glycine <=> ADP + Orthophosphate + Glutathione (R00497, EC 6.3.2.3). Catalysed by glutathione synthase: AZE99_10405.

[Further reactions]
5-Oxoproline => L-Glutamate. ATP + 5-Oxoproline + 2 H2O <=> ADP + Orthophosphate + L-Glutamate (R00251, EC 3.5.2.9). Catalysed by 5-oxoprolinase (ATP-hydrolysing) subunit A: AZE99_05335; 5-oxoprolinase (ATP-hydrolysing) subunit B: AZE99_05330; 5-oxoprolinase (ATP-hydrolysing) subunit C: AZE99_05325.
NADPH + Glutathione disulfide => NADP+ + Glutathione. 2 Glutathione + NADP+ <=> Glutathione disulfide + NADPH + H+ (R00115, EC 1.8.1.7). Catalysed by glutathione reductase (NADPH): AZE99_07695.
Glutathione => Glutathione disulfide. Hydrogen peroxide + 2 Glutathione <=> Glutathione disulfide + 2 H2O (R00274, EC 1.11.1.9). Catalysed by glutathione peroxidase: AZE99_06325.
Glutathione => Cys-Gly + L-Glutamate. Glutathione + H2O <=> Cys-Gly + L-Glutamate (R00494, EC 3.4.19.13). Catalysed by gamma-glutamyltranspeptidase / glutathione hydrolase: AZE99_12020, AZE99_09940.
Cys-Gly => Glycine + L-Cysteine. Cys-Gly + H2O <=> L-Cysteine + Glycine (R00899, EC 3.4.11.1, 3.4.11.2). Catalysed by leucyl aminopeptidase: AZE99_05005, AZE99_13260; aminopeptidase N: pepN (AZE99_03305).
Glutathione + L-Amino acid => (5-L-Glutamyl)-L-amino acid + Cys-Gly. Glutathione + L-Amino acid <=> Cys-Gly + (5-L-Glutamyl)-L-amino acid (R01262, EC 2.3.2.2). Catalysed by gamma-glutamyltranspeptidase / glutathione hydrolase: AZE99_12020, AZE99_09940.
RX + Glutathione => R-S-Glutathione. RX + Glutathione <=> Halide + R-S-Glutathione (R03522, EC 2.5.1.18). Catalysed by glutathione S-transferase: AZE99_04680, AZE99_05230, AZE99_11985, AZE99_11995, AZE99_09700, AZE99_14900, AZE99_15030, AZE99_10755, AZE99_00230, AZE99_00285, AZE99_00440.
R-S-Glutathione => R-S-Cysteinylglycine + L-Glutamate. R-S-Glutathione + H2O <=> R-S-Cysteinylglycine + L-Glutamate (R03916, EC 2.3.2.2). Catalysed by gamma-glutamyltranspeptidase / glutathione hydrolase: AZE99_12020, AZE99_09940.
R-S-Cysteinylglycine => S-Substituted L-cysteine + Glycine. R-S-Cysteinylglycine + H2O <=> S-Substituted L-cysteine + Glycine (R04951, EC 3.4.11.1, 3.4.11.2). Catalysed by leucyl aminopeptidase: AZE99_05005, AZE99_13260; aminopeptidase N: pepN.
Glutathione => Glutathione disulfide. 2 Glutathione + ROOH <=> Glutathione disulfide + H2O + ROH (R12578, EC 1.11.1.27). Catalysed by glutaredoxin/glutathione-dependent peroxiredoxin: AZE99_07540.
NADP+ => NADPH. Isocitrate + NADP+ <=> 2-Oxoglutarate + CO2 + NADPH + H+ (R00267, EC 1.1.1.42). Catalysed by isocitrate dehydrogenase: AZE99_05245.
L-Ornithine => Putrescine. L-Ornithine <=> Putrescine + CO2 (R00670, EC 4.1.1.17). Catalysed by ornithine decarboxylase: AZE99_07615.

[Modules complete in this genome]
Glutathione biosynthesis, glutamate => glutathione (M00118)
